Porphyrin and chlorophyll metabolism in Haemophilus somnus (strain 129Pt)
Subsystem of Path2Models BMID000000140223, a genome-scale metabolic model of Haemophilus somnus (strain 129Pt). It holds 16 reactions and 24 genes.
The model assigns no subsystems; reactions are grouped by the KEGG pathway of their KEGG reaction, so a group may be only a fragment of its pathway. Arrows are two-way because the pipeline did not curate directions.

reaction | equation | compartment | EC | gene rule | PMID
Bilirubin beta-diglucuronide glucuronosohydrolase | bis(beta-glucosyluronate)bilirubin + 2 H2O + 3 AH2 <=> 2 D-glucopyranuronate + 3 an oxidized electron acceptor + D-Urobilinogen | intracellular | 1.-.-.-, 3.2.1.31 | HS_1330 | -
protoheme ferro-lyase (protoporphyrin-forming) | 2 H(+) + heme b <=> Fe(2+) + Protoporphyrin | intracellular | 4.99.1.1 | HS_1047 or MetaCyc_GJ7V_1086_MONOMER | -
Fe(II):oxygen oxidoreductase | 4 H(+) + 4 Fe(2+) + dioxygen <=> 4 Fe(3+) + 2 H2O | intracellular | 1.16.3.1 | HS_0920 or HS_0921 | -
protoporphyrinogen IX:menaquinone oxidoreductase | Protoporphyrin + 3 Menaquinol <=> protoporphyrinogen(2-) + 3 Menaquinone | intracellular | 1.3.5.3 | HS_1569 | -
coproporphyrinogen-III:S-adenosyl-L-methionine oxidoreductase(decarboxylating) | 2 CO(2) + 2 5'-deoxyadenosine + protoporphyrinogen(2-) + 2 L-methionine zwitterion <=> 2 S-adenosyl-L-methionine + coproporphyrinogen III(4-) | intracellular | 1.3.99.22 | HS_0124 or HS_0472 or MetaCyc_GJ7V_127_MONOMER or MetaCyc_GJ7V_495_MONOMER | -
S-adenosyl-L-methionine:uroporphyrin-III C-methyltransferase | H(+) + 2 S-adenosyl-L-homocysteine + dihydrosirohydrochlorin <=> 2 S-adenosyl-L-methionine + uroporphyrinogen III(8-) | intracellular | 2.1.1.107 | HS_0046 | -
Uroporphyrinogen-III carboxy-lyase | 4 H(+) + uroporphyrinogen III(8-) <=> 4 CO(2) + coproporphyrinogen III(4-) | intracellular | 4.1.1.37 | HS_1540 or MetaCyc_GJ7V_1611_MONOMER | -
Uroporphyrinogen I carboxy-lyase | 4 H(+) + uroporphyrinogen I <=> 4 CO(2) + coproporphyrinogen I | intracellular | 4.1.1.37 | HS_1540 or MetaCyc_GJ7V_1611_MONOMER | -
Coproporphyrinogen:oxygen oxidoreductase(decarboxylating) | 2 H(+) + dioxygen + coproporphyrinogen III(4-) <=> 2 CO(2) + 2 H2O + protoporphyrinogen(2-) | intracellular | 1.3.3.3 | HS_0124 or HS_0472 | -
protoporphyrinogen-IX:oxygen oxidoreductase | 3 hydrogen peroxide + Protoporphyrin <=> protoporphyrinogen(2-) + 3 dioxygen | intracellular | 1.3.3.4 | HS_1569 or MetaCyc_GJ7V_1650_MONOMER | -
Hydroxymethylbilane hydro-lyase(cyclizing) | H2O + uroporphyrinogen III(8-) <=> preuroporphyrinogen(8-) | intracellular | 4.2.1.75 | HS_0045 | -
porphobilinogen:(4-[2-carboxyethyl]-3-[carboxymethyl]pyrrol-2-yl)methyltransferase (hydrolysing) | H2O + 4 porphobilinogen(1-) <=> 4 NH4(+) + preuroporphyrinogen(8-) | intracellular | 2.5.1.61, 4.2.1.24, 4.3.1.8 | HS_0044 | -
5-aminolevulinate hydro-lyase (adding 5-aminolevulinate and cyclizing; porphobilinogen-forming) | H(+) + 2 H2O + porphobilinogen(1-) <=> 2 5-aminolevulinate | intracellular | 4.2.1.24 | HS_0548 or MetaCyc_GJ7V_572_MONOMER | -
(S)-4-Amino-5-oxopentanoate 4,5-aminomutase | 5-aminolevulinate <=> (S)-4-amino-5-oxopentanoic acid zwitterion | intracellular | 5.4.3.8 | HS_1229 or MetaCyc_GJ7V_1284_MONOMER | -
L-glutamate-semialdehyde: NADP+ oxidoreductase(L-glutamyl-tRNA(Glu)-forming) | H(+) + NADPH + L-glutamyl-tRNA(Glu) <=> (S)-4-amino-5-oxopentanoic acid zwitterion + NADP(+) + tRNA(Glu) | intracellular | 1.2.1.70 | HS_0810 or MetaCyc_GJ7V_842_MONOMER | -
L-glutamate:tRNA(Glu) ligase (AMP-forming) | ATP + L-glutamate + tRNA(Glu) <=> diphosphate(3-) + AMP + L-glutamyl-tRNA(Glu) | intracellular | 6.1.1.17, 6.1.1.24 | HS_0456 or MetaCyc_GJ7V_475_MONOMER | -